L-aspartate biosynthesis in an organism or community that the file does not name
Subsystem of SGB_006 (petemeng/metagenomics-best-practices), a genome-scale metabolic model of an organism or community that the file does not name. It holds 7 reactions and 2 genes.

reaction | equation | compartment | EC | gene rule | PMID
L-Aspartate:2-oxoglutarate aminotransferase | 2-Oxoglutarate + L-Aspartate <-> Oxaloacetate + L-Glutamate | cytosol | 2.6.1.1 | SGB_006__k141_36432_2 or SGB_006__k141_54292_2 | -
L-Phenylalanine:2-oxoglutarate aminotransferase | 2-Oxoglutarate + L-Phenylalanine <-> L-Glutamate + Phenylpyruvate | cytosol | 2.6.1.1 | SGB_006__k141_36432_2 or SGB_006__k141_54292_2 | -
L-Tyrosine:2-oxoglutarate aminotransferase | 2-Oxoglutarate + L-Tyrosine <-> L-Glutamate + p-hydroxyphenylpyruvate | cytosol | 2.6.1.1 | SGB_006__k141_36432_2 or SGB_006__k141_54292_2 | -
L-Cysteine:2-oxoglutarate aminotransferase | 2-Oxoglutarate + L-Cysteine <-> L-Glutamate + Mercaptopyruvate | cytosol | 2.6.1.1 | SGB_006__k141_36432_2 or SGB_006__k141_54292_2 | -
L-Cysteate:2-oxoglutarate aminotransferase | 2-Oxoglutarate + L-Cysteate <-> L-Glutamate + 3-Sulfopyruvate | cytosol | 2.6.1.1 | SGB_006__k141_36432_2 or SGB_006__k141_54292_2 | -
3-Sulfino-L-alanine:2-oxoglutarate aminotransferase | 2-Oxoglutarate + 3-Sulfinoalanine <-> L-Glutamate + 3-Sulfinopyruvate | cytosol | 2.6.1.1 | SGB_006__k141_36432_2 or SGB_006__k141_54292_2 | -
L-erythro-4-Hydroxyglutamate:2-oxoglutarate aminotransferase | 2-Oxoglutarate + (2S,4R)-2-amino-4-hydroxypentanedioate <-> L-Glutamate + (2R)-2-hydroxy-4-oxopentanedioate | cytosol | 2.6.1.1 | SGB_006__k141_36432_2 or SGB_006__k141_54292_2 | -